One subsystem of 173.210 (emmamglass/PATHGENN), a genome-scale metabolic model of Leptospira interrogans: 16 reactions and 13 genes.
The model file names no subsystems; reactions are grouped by the subsystem or pathway that their identifiers have in BiGG, VMH, KEGG or MetaCyc, so a group may be only a fragment of its pathway.
Identifiers like lis:LIL_12491 are KEGG genes, often of other species, which seem to stand in for this genome's matching genes.

reaction | equation | compartment | EC | gene rule | PMID
Manninotriose Galactohydrolase | Manninotriose + H2O ⇌ Galactose + Melibiose | cytosol | 3.2.1.22 | lis:LIL_12491 | -
Galactosylglycerol Galactohydrolase | Galactosylglycerol + H2O ⇌ Glycerol + Galactose | cytosol | 3.2.1.22 | lis:LIL_12491 | -
Melibiitol Galactohydrolase | Melibiitol + H2O ⇌ Sorbitol + Galactose | cytosol | 3.2.1.22 | lis:LIL_12491 | -
Epimelibiose Galactohydrolase | Epimelibiose + H2O ⇌ D-Mannose + Galactose | cytosol | 3.2.1.22 | lis:LIL_12491 | -
3-O-Alpha-D-Galactosyl-1D-Myo-Inositol Galactohydrolase | Galactinol + H2O ⇌ L-Inositol + Galactose | cytosol | 3.2.1.22 | lis:LIL_12491 | -
Galactose Oxidase | H2O + O2 + Galactose → D-Galactonate + H2O2 + H+ | cytosol | 1.1.3.9 | age:AA314_04964 or kphy:AOZ06_22185 | -
ATP:D-galactose 1-phosphotransferase | ATP + Galactose ⇌ D-Galactose 1-phosphate + ADP + H+ | cytosol | 2.7.1.6 | lil:LA_3885 | -
Melibiose Galactohydrolase | Melibiose + H2O ⇌ alpha-D-Galactose + ALPHA-D-GLUCOSE | cytosol | 3.2.1.22 | lis:LIL_12491 | -
R06070 | Melitose + H2O ⇌ Sucrose + alpha-D-Galactose | cytosol | 3.2.1.-, 3.2.1.22 | lis:LIL_12491 | -
Sucrose Alpha-Glucohydrolase | H2O + Sucrose ⇌ D-Fructose + ALPHA-D-GLUCOSE | cytosol | 3.2.1.10, 3.2.1.20, 3.2.1.26 | acm:AciX9_0202 or lil:LA_1466 or dco:SAMEA4475696_1400 | -
R03634 | Stachyose + H2O ⇌ Melitose + alpha-D-Galactose | cytosol | 3.2.1.22 | lis:LIL_12491 | -
4-epimerase | UDP-glucose ⇌ UDP-galactose | cytosol | 5.1.3.2 | fcr:HYN56_01755 or vdi:Vdis_0456 or lis:LIL_12325 or lil:LA_3948 or lil:LA_4261 | -
CTP:D-Tagatose 6-phosphate 1-phosphotransferase | D-Tagatose 6-phosphate + CTP ⇌ D-Tagatose 1,6-biphosphate + H+ + CDP | cytosol | 2.7.1.11 | lil:LB_111 | -
ITP:D-Tagatose 6-phosphate 1-phosphotransferase | ITP + D-Tagatose 6-phosphate ⇌ H+ + IDP + D-Tagatose 1,6-biphosphate | cytosol | 2.7.1.11 | lil:LB_111 | -
UTP:D-Tagatose 6-phosphate 1-phosphotransferase | UTP + D-Tagatose 6-phosphate ⇌ UDP + H+ + D-Tagatose 1,6-biphosphate | cytosol | 2.7.1.11 | lil:LB_111 | -
ATP:D-tagatose-6-phosphate 1-phosphotransferase | ATP + D-Tagatose 6-phosphate ⇌ ADP + H+ + D-Tagatose 1,6-biphosphate | cytosol | 2.7.1.11, 2.7.1.144, 2.7.1.56 | lil:LB_111 | -

Genes: lis:LIL_12491, acm:AciX9_0202, lil:LA_1466, dco:SAMEA4475696_1400, age:AA314_04964, kphy:AOZ06_22185, fcr:HYN56_01755, vdi:Vdis_0456, lis:LIL_12325, lil:LA_3948, lil:LA_4261, lil:LA_3885, lil:LB_111

Subsystem: Galactose metabolism